blankName (SysBioChalmers/Yarrowia_Multifactor): Transport, ER to Golgi
Organism: Yarrowia lipolytica CLIB122
80 reactions.

1. ceramide-2' (sphinganine:n-C24:0OH) transport (1121)
   ceramide-2'-(C24) [endoplasmic reticulum] -> ceramide-2'-(C24) [Golgi]

2. ceramide-2' (sphinganine:n-C24:0OH) transport (reversible) (1121_REV)
   ceramide-2'-(C24) [Golgi] -> ceramide-2'-(C24) [endoplasmic reticulum]

3. ceramide-2' (sphinganine:n-C26:0OH) transport (1122)
   ceramide-2'-(C26) [endoplasmic reticulum] -> ceramide-2'-(C26) [Golgi]

4. ceramide-2' (sphinganine:n-C26:0OH) transport (reversible) (1122_REV)
   ceramide-2'-(C26) [Golgi] -> ceramide-2'-(C26) [endoplasmic reticulum]

5. ceramide-3 (Phytosphingosine:n-C24:0OH) transport (1123)
   ceramide-3-(C24) [endoplasmic reticulum] -> ceramide-3-(C24) [Golgi]

6. ceramide-3 (Phytosphingosine:n-C24:0OH) transport (reversible) (1123_REV)
   ceramide-3-(C24) [Golgi] -> ceramide-3-(C24) [endoplasmic reticulum]

7. ceramide-3 (Phytosphingosine:n-C26:0OH) transport (1124)
   ceramide-3-(C26) [endoplasmic reticulum] -> ceramide-3-(C26) [Golgi]

8. ceramide-3 (Phytosphingosine:n-C26:0OH) transport (reversible) (1124_REV)
   ceramide-3-(C26) [Golgi] -> ceramide-3-(C26) [endoplasmic reticulum]

9. ceramide transport (1676)
   ceramide-1-(C24) [Golgi] -> ceramide-1-(C24) [endoplasmic reticulum]

10. ceramide transport (reversible) (1676_REV)
   ceramide-1-(C24) [endoplasmic reticulum] -> ceramide-1-(C24) [Golgi]

11. ceramide transport (1677)
   ceramide-2-(C24) [Golgi] -> ceramide-2-(C24) [endoplasmic reticulum]

12. ceramide transport (reversible) (1677_REV)
   ceramide-2-(C24) [endoplasmic reticulum] -> ceramide-2-(C24) [Golgi]

13. ceramide transport (1678)
   ceramide-4-(C24) [Golgi] -> ceramide-4-(C24) [endoplasmic reticulum]

14. ceramide transport (reversible) (1678_REV)
   ceramide-4-(C24) [endoplasmic reticulum] -> ceramide-4-(C24) [Golgi]

15. ceramide transport (1679)
   ceramide-1-(C26) [Golgi] -> ceramide-1-(C26) [endoplasmic reticulum]

16. ceramide transport (reversible) (1679_REV)
   ceramide-1-(C26) [endoplasmic reticulum] -> ceramide-1-(C26) [Golgi]

17. ceramide transport (1680)
   ceramide-2-(C26) [Golgi] -> ceramide-2-(C26) [endoplasmic reticulum]

18. ceramide transport (reversible) (1680_REV)
   ceramide-2-(C26) [endoplasmic reticulum] -> ceramide-2-(C26) [Golgi]

19. ceramide transport (1681)
   ceramide-4-(C26) [Golgi] -> ceramide-4-(C26) [endoplasmic reticulum]

20. ceramide transport (reversible) (1681_REV)
   ceramide-4-(C26) [endoplasmic reticulum] -> ceramide-4-(C26) [Golgi]

21. IPC transport (1851)
   inositol-P-ceramide A (C24) [Golgi] -> inositol-P-ceramide A (C24) [endoplasmic reticulum]

22. IPC transport (reversible) (1851_REV)
   inositol-P-ceramide A (C24) [endoplasmic reticulum] -> inositol-P-ceramide A (C24) [Golgi]

23. IPC transport (1852)
   inositol-P-ceramide B (C24) [Golgi] -> inositol-P-ceramide B (C24) [endoplasmic reticulum]

24. IPC transport (reversible) (1852_REV)
   inositol-P-ceramide B (C24) [endoplasmic reticulum] -> inositol-P-ceramide B (C24) [Golgi]

25. IPC transport (1853)
   inositol-P-ceramide B' (C24) [Golgi] -> inositol-P-ceramide B' (C24) [endoplasmic reticulum]

26. IPC transport (reversible) (1853_REV)
   inositol-P-ceramide B' (C24) [endoplasmic reticulum] -> inositol-P-ceramide B' (C24) [Golgi]

27. IPC transport (1854)
   inositol-P-ceramide C (C24) [Golgi] -> inositol-P-ceramide C (C24) [endoplasmic reticulum]

28. IPC transport (reversible) (1854_REV)
   inositol-P-ceramide C (C24) [endoplasmic reticulum] -> inositol-P-ceramide C (C24) [Golgi]

29. IPC transport (1855)
   inositol-P-ceramide D (C24) [Golgi] -> inositol-P-ceramide D (C24) [endoplasmic reticulum]

30. IPC transport (reversible) (1855_REV)
   inositol-P-ceramide D (C24) [endoplasmic reticulum] -> inositol-P-ceramide D (C24) [Golgi]

31. IPC transport (1856)
   inositol-P-ceramide A (C26) [Golgi] -> inositol-P-ceramide A (C26) [endoplasmic reticulum]

32. IPC transport (reversible) (1856_REV)
   inositol-P-ceramide A (C26) [endoplasmic reticulum] -> inositol-P-ceramide A (C26) [Golgi]

33. IPC transport (1857)
   inositol-P-ceramide B (C26) [Golgi] -> inositol-P-ceramide B (C26) [endoplasmic reticulum]

34. IPC transport (reversible) (1857_REV)
   inositol-P-ceramide B (C26) [endoplasmic reticulum] -> inositol-P-ceramide B (C26) [Golgi]

35. IPC transport (1858)
   inositol-P-ceramide B' (C26) [Golgi] -> inositol-P-ceramide B' (C26) [endoplasmic reticulum]

36. IPC transport (reversible) (1858_REV)
   inositol-P-ceramide B' (C26) [endoplasmic reticulum] -> inositol-P-ceramide B' (C26) [Golgi]

37. IPC transport (1859)
   inositol-P-ceramide C (C26) [Golgi] -> inositol-P-ceramide C (C26) [endoplasmic reticulum]

38. IPC transport (reversible) (1859_REV)
   inositol-P-ceramide C (C26) [endoplasmic reticulum] -> inositol-P-ceramide C (C26) [Golgi]

39. IPC transport (1860)
   inositol-P-ceramide D (C26) [Golgi] -> inositol-P-ceramide D (C26) [endoplasmic reticulum]

40. IPC transport (reversible) (1860_REV)
   inositol-P-ceramide D (C26) [endoplasmic reticulum] -> inositol-P-ceramide D (C26) [Golgi]

41. M(IP)2C transport (1920)
   inositol phosphomannosylinositol phosphoceramide A (C24) [Golgi] -> inositol phosphomannosylinositol phosphoceramide A (C24) [endoplasmic reticulum]

42. M(IP)2C transport (reversible) (1920_REV)
   inositol phosphomannosylinositol phosphoceramide A (C24) [endoplasmic reticulum] -> inositol phosphomannosylinositol phosphoceramide A (C24) [Golgi]

43. M(IP)2C transport (1921)
   inositol phosphomannosylinositol phosphoceramide B (C24) [Golgi] -> inositol phosphomannosylinositol phosphoceramide B (C24) [endoplasmic reticulum]

44. M(IP)2C transport (reversible) (1921_REV)
   inositol phosphomannosylinositol phosphoceramide B (C24) [endoplasmic reticulum] -> inositol phosphomannosylinositol phosphoceramide B (C24) [Golgi]

45. M(IP)2C transport (1922)
   inositol phosphomannosylinositol phosphoceramide B' (C24) [Golgi] -> inositol phosphomannosylinositol phosphoceramide B' (C24) [endoplasmic reticulum]

46. M(IP)2C transport (reversible) (1922_REV)
   inositol phosphomannosylinositol phosphoceramide B' (C24) [endoplasmic reticulum] -> inositol phosphomannosylinositol phosphoceramide B' (C24) [Golgi]

47. M(IP)2C transport (1923)
   inositol phosphomannosylinositol phosphoceramide C (C24) [Golgi] -> inositol phosphomannosylinositol phosphoceramide C (C24) [endoplasmic reticulum]

48. M(IP)2C transport (reversible) (1923_REV)
   inositol phosphomannosylinositol phosphoceramide C (C24) [endoplasmic reticulum] -> inositol phosphomannosylinositol phosphoceramide C (C24) [Golgi]

49. M(IP)2C transport (1924)
   inositol phosphomannosylinositol phosphoceramide D (C24) [Golgi] -> inositol phosphomannosylinositol phosphoceramide D (C24) [endoplasmic reticulum]

50. M(IP)2C transport (reversible) (1924_REV)
   inositol phosphomannosylinositol phosphoceramide D (C24) [endoplasmic reticulum] -> inositol phosphomannosylinositol phosphoceramide D (C24) [Golgi]

51. M(IP)2C transport (1925)
   inositol phosphomannosylinositol phosphoceramide A (C26) [Golgi] -> inositol phosphomannosylinositol phosphoceramide A (C26) [endoplasmic reticulum]

52. M(IP)2C transport (reversible) (1925_REV)
   inositol phosphomannosylinositol phosphoceramide A (C26) [endoplasmic reticulum] -> inositol phosphomannosylinositol phosphoceramide A (C26) [Golgi]

53. M(IP)2C transport (1926)
   inositol phosphomannosylinositol phosphoceramide B (C26) [Golgi] -> inositol phosphomannosylinositol phosphoceramide B (C26) [endoplasmic reticulum]

54. M(IP)2C transport (reversible) (1926_REV)
   inositol phosphomannosylinositol phosphoceramide B (C26) [endoplasmic reticulum] -> inositol phosphomannosylinositol phosphoceramide B (C26) [Golgi]

55. M(IP)2C transport (1927)
   inositol phosphomannosylinositol phosphoceramide B' (C26) [Golgi] -> inositol phosphomannosylinositol phosphoceramide B' (C26) [endoplasmic reticulum]

56. M(IP)2C transport (reversible) (1927_REV)
   inositol phosphomannosylinositol phosphoceramide B' (C26) [endoplasmic reticulum] -> inositol phosphomannosylinositol phosphoceramide B' (C26) [Golgi]

57. M(IP)2C transport (1928)
   inositol phosphomannosylinositol phosphoceramide C (C26) [Golgi] -> inositol phosphomannosylinositol phosphoceramide C (C26) [endoplasmic reticulum]

58. M(IP)2C transport (reversible) (1928_REV)
   inositol phosphomannosylinositol phosphoceramide C (C26) [endoplasmic reticulum] -> inositol phosphomannosylinositol phosphoceramide C (C26) [Golgi]

59. M(IP)2C transport (1929)
   inositol phosphomannosylinositol phosphoceramide D (C26) [Golgi] -> inositol phosphomannosylinositol phosphoceramide D (C26) [endoplasmic reticulum]

60. M(IP)2C transport (reversible) (1929_REV)
   inositol phosphomannosylinositol phosphoceramide D (C26) [endoplasmic reticulum] -> inositol phosphomannosylinositol phosphoceramide D (C26) [Golgi]

61. MIPC transport (1937)
   mannosylinositol phosphorylceramide A (C24) [Golgi] -> mannosylinositol phosphorylceramide A (C24) [endoplasmic reticulum]

62. MIPC transport (reversible) (1937_REV)
   mannosylinositol phosphorylceramide A (C24) [endoplasmic reticulum] -> mannosylinositol phosphorylceramide A (C24) [Golgi]

63. MIPC transport (1938)
   mannosylinositol phosphorylceramide B (C24) [Golgi] -> mannosylinositol phosphorylceramide B (C24) [endoplasmic reticulum]

64. MIPC transport (reversible) (1938_REV)
   mannosylinositol phosphorylceramide B (C24) [endoplasmic reticulum] -> mannosylinositol phosphorylceramide B (C24) [Golgi]

65. MIPC transport (1939)
   mannosylinositol phosphorylceramide B' (C24) [Golgi] -> mannosylinositol phosphorylceramide B' (C24) [endoplasmic reticulum]

66. MIPC transport (reversible) (1939_REV)
   mannosylinositol phosphorylceramide B' (C24) [endoplasmic reticulum] -> mannosylinositol phosphorylceramide B' (C24) [Golgi]

67. MIPC transport (1940)
   mannosylinositol phosphorylceramide C (C24) [Golgi] -> mannosylinositol phosphorylceramide C (C24) [endoplasmic reticulum]

68. MIPC transport (reversible) (1940_REV)
   mannosylinositol phosphorylceramide C (C24) [endoplasmic reticulum] -> mannosylinositol phosphorylceramide C (C24) [Golgi]

69. MIPC transport (1941)
   mannosylinositol phosphorylceramide D (C24) [Golgi] -> mannosylinositol phosphorylceramide D (C24) [endoplasmic reticulum]

70. MIPC transport (reversible) (1941_REV)
   mannosylinositol phosphorylceramide D (C24) [endoplasmic reticulum] -> mannosylinositol phosphorylceramide D (C24) [Golgi]

71. MIPC transport (1942)
   mannosylinositol phosphorylceramide A (C26) [Golgi] -> mannosylinositol phosphorylceramide A (C26) [endoplasmic reticulum]

72. MIPC transport (reversible) (1942_REV)
   mannosylinositol phosphorylceramide A (C26) [endoplasmic reticulum] -> mannosylinositol phosphorylceramide A (C26) [Golgi]

73. MIPC transport (1943)
   mannosylinositol phosphorylceramide B (C26) [Golgi] -> mannosylinositol phosphorylceramide B (C26) [endoplasmic reticulum]

74. MIPC transport (reversible) (1943_REV)
   mannosylinositol phosphorylceramide B (C26) [endoplasmic reticulum] -> mannosylinositol phosphorylceramide B (C26) [Golgi]

75. MIPC transport (1944)
   mannosylinositol phosphorylceramide B' (C26) [Golgi] -> mannosylinositol phosphorylceramide B' (C26) [endoplasmic reticulum]

76. MIPC transport (reversible) (1944_REV)
   mannosylinositol phosphorylceramide B' (C26) [endoplasmic reticulum] -> mannosylinositol phosphorylceramide B' (C26) [Golgi]

77. MIPC transport (1945)
   mannosylinositol phosphorylceramide C (C26) [Golgi] -> mannosylinositol phosphorylceramide C (C26) [endoplasmic reticulum]

78. MIPC transport (reversible) (1945_REV)
   mannosylinositol phosphorylceramide C (C26) [endoplasmic reticulum] -> mannosylinositol phosphorylceramide C (C26) [Golgi]

79. MIPC transport (1946)
   mannosylinositol phosphorylceramide D (C26) [Golgi] -> mannosylinositol phosphorylceramide D (C26) [endoplasmic reticulum]

80. MIPC transport (reversible) (1946_REV)
   mannosylinositol phosphorylceramide D (C26) [endoplasmic reticulum] -> mannosylinositol phosphorylceramide D (C26) [Golgi]